# Naphthalene degradation - Bacillus sp. E25
KEGG pathway baez00626
Organism: Bacillus sp. E25 (Prokaryotes > Bacteria > Bacilli > Bacillus)
Genes are placed on KEGG's reference pathway by orthology. The organism may not use every step.
Class: Metabolism > Xenobiotics biodegradation and metabolism

Reactions
1-Hydroxymethylnaphthalene => 1-Naphthaldehyde. 1-Hydroxymethylnaphthalene + NAD+ <=> 1-Naphthaldehyde + NADH + H+ (R06917, EC 1.1.1.1). Catalysed by acetaldehyde dehydrogenase / alcohol dehydrogenase: DPQ26_18715, DPQ26_24785; alcohol dehydrogenase, propanol-preferring: adhP (DPQ26_11265).
(2-Naphthyl)methanol => 2-Naphthaldehyde. (2-Naphthyl)methanol + NAD+ <=> 2-Naphthaldehyde + NADH + H+ (R06927, EC 1.1.1.1). Catalysed by acetaldehyde dehydrogenase / alcohol dehydrogenase: DPQ26_18715, DPQ26_24785; alcohol dehydrogenase, propanol-preferring: adhP.
